Fructose Metabolism (SMP0419313)

Organism: Alistipes shahii WAL 8301
Category: Metabolite Pathway / Metabolic
Propagated by homology from SMP0000930

Description
Fructose metabolism begins with the transport of Beta-D-fructofuranose through a fructose PTS permease, resulting in a Beta-D-fructofuranose 1-phosphate. This compound is phosphorylated by an ATP driven 1-phosphofructokinase resulting in a fructose 1,6-biphosphate. This compound can either react with a fructose bisphosphate aldolase class 1 resulting in D-glyceraldehyde 3-phosphate and a dihydroxyacetone phosphate or through a fructose biphosphate aldolase class 2 resulting in a D-glyceraldehyde 3-phosphate. This compound can then either react in a reversible triosephosphate isomerase resulting in a dihydroxyacetone phosphate or react with a phosphate through a NAD dependent Glyceraldehyde 3-phosphate dehydrogenase resulting in a glyceric acid 1,3-biphosphate. This compound is desphosphorylated by a phosphoglycerate kinase resulting in a 3-phosphoglyceric acid.This compound in turn can either react with a 2,3-bisphosphoglycerate-independent phosphoglycerate mutase or a 2,3-bisphosphoglycerate-independent phosphoglycerate mutase resulting in a 2-phospho-D-glyceric acid. This compound interacts with an enolase resulting in a phosphoenolpyruvic acid and water. Phosphoenolpyruvic acid can react either through a AMP driven phosphoenoylpyruvate synthase or a ADP driven pyruvate kinase protein complex resulting in a pyruvic acid. Pyruvic acid reacts with CoA through a NAD driven pyruvate dehydrogenase complex resulting in a carbon dioxide and a Acetyl-CoA which gets incorporated into the TCA cycle pathway.